One subsystem of AGORA2 Escherichia coli KTE229, a genome-scale metabolic model of Escherichia coli KTE229, version 2.01: 12 reactions and 22 genes.

1. D-Glutamate hydro-lyase (cyclizing)
   D-Glutamate ⇌ 5-Oxo-D-proline + Water  (cytosol)
   Genes: A17W_RS17210

2. glutamate racemase, EC 5.1.1.3
   D-Glutamate ⇌ L-glutamate  (cytosol)
   Genes: 1181775.3.3014.peg

3. 4-aminobutyrate transaminase, EC 2.6.1.19
   4-Aminobutanoate + 2-Oxoglutarate ⇌ L-glutamate + Succinic semialdehyde  (cytosol)
   Genes: A17W_RS16605

4. L-Alanine Transaminase, EC 2.6.1.2
   2-Oxoglutarate + L-alanine ⇌ L-glutamate + Pyruvate  (cytosol)
   Genes: 1181775.3.1074.peg

5. ATP:L-glutamate 1-phosphotransferase
   ATP + L-glutamate + proton ⇌ ADP + L-Glutamyl 1-phosphate  (cytosol)
   Genes: WP_000111269.1 or A17W_RS15265

6. Glutamine Synthetase, EC 6.3.1.2
   ATP + L-glutamate + Ammonium → ADP + L-glutamine + proton + hydrogenphosphate  (cytosol)
   Genes: 1181775.3.2910_18.peg

7. glutaminase, EC 1.4.1.13, 1.4.7.1, 3.5.1.2, 3.5.1.38, 4.3.3.6, 6.3.4.2, 6.3.5.2, 6.3.5.4, 6.3.5.5
   L-glutamine + Water → L-glutamate + Ammonium  (cytosol)
   Genes: 1181775.3.223.peg or 1181775.3.4110.peg

8. Glutamate Decarboxylase, EC 4.1.1.15
   L-glutamate + proton → 4-Aminobutanoate + Carbon dioxide  (cytosol)
   Genes: (A17W_RS11880 or A17W_RS22995) or (A17W_RS08340 or WP_000978670.1 or WP_001295380.1 or WP_000671170.1)

9. L-Glutamate:NADP+ oxidoreductase (transaminating), EC 1.4.1.13
   2 L-glutamate + Nicotinamide adenine dinucleotide phosphate ⇌ 2-Oxoglutarate + L-glutamine + proton + Nicotinamide adenine dinucleotide phosphate - reduced  (cytosol)
   Genes: A17W_RS13440 and (A17W_RS16950 or A17W_RS13435)

10. glutamate synthase (NADH2), EC 1.4.1.13
   2-Oxoglutarate + L-glutamine + proton + Nicotinamide adenine dinucleotide - reduced → 2 L-glutamate + Nicotinamide adenine dinucleotide  (cytosol)
   Genes: 1181775.3.1280_2.peg or 1181775.3.2210_1.peg or 1181775.3.2211_2.peg

11. 1-pyrroline-5-carboxylate dehydrogenase, EC 1.5.1.12
   1-Pyrroline-5-carboxylate + 2 Water + Nicotinamide adenine dinucleotide → L-glutamate + proton + Nicotinamide adenine dinucleotide - reduced  (cytosol)
   Genes: A17W_RS02070

12. 1-pyrroline-5-carboxylate dehydrogenase, EC 1.5.1.12
   L-Glutamate 5-semialdehyde + Water + Nicotinamide adenine dinucleotide → L-glutamate + 2 proton + Nicotinamide adenine dinucleotide - reduced  (cytosol)
   Genes: A17W_RS02070

Subsystem: Glutamate metabolism